Pyruvate metabolism in Vesicomyosocius okutanii subsp. Calyptogena okutanii (strain HA)
Subsystem of Path2Models BMID000000141810, a genome-scale metabolic model of Vesicomyosocius okutanii subsp. Calyptogena okutanii (strain HA). It holds 23 reactions and 27 genes.
The model assigns no subsystems; reactions are grouped by the KEGG pathway of their KEGG reaction, so a group may be only a fragment of its pathway. Arrows are two-way because the pipeline did not curate directions.

1. (S)-malate hydro-lyase (fumarate-forming), EC 4.2.1.2
   H2O + fumarate(2-) <-> (S)-malate  (intracellular)
   Genes: COSY_0719 or MetaCyc_GHZZ_718_MONOMER
   KEGG R01082

2. (S)-Malate:NADP+ oxidoreductase(oxaloacetate-decarboxylating), EC 1.1.1.38, 1.1.1.39, 1.1.1.40, 4.1.1.3
   CO(2) + pyruvate + NADPH <-> NADP(+) + (S)-malate  (intracellular)
   Genes: COSY_0748 or MetaCyc_GHZZ_747_MONOMER
   KEGG R00216

3. (S)-malate:NAD+ oxidoreductase (decarboxylating), EC 1.1.1.38, 1.1.1.39, 1.1.1.40, 4.1.1.3
   NAD(+) + (S)-malate <-> NADH(2-) + CO(2) + pyruvate  (intracellular)
   Genes: COSY_0748 or MetaCyc_GHZZ_747_MONOMER
   KEGG R00214

4. pyruvate:thiamin diphosphate acetaldehydetransferase (decarboxylating), EC 1.2.4.1, 2.2.1.6, 4.1.1.1
   H(+) + H(+) + pyruvate + Thiamine diphosphate <-> CO(2) + 2-Hydroxyethyl-ThPP  (intracellular)
   Genes: COSY_0425 or COSY_0411 or COSY_0412 or COSY_0863 or COSY_0864 or MetaCyc_GHZZ_424_MONOMER
   KEGG R00014

5. R03270, EC 1.2.4.1
   H(+) + [Dihydrolipoyllysine-residue acetyltransferase] S-acetyldihydrolipoyllysine + Thiamine diphosphate <-> 2-Hydroxyethyl-ThPP + Enzyme N6-(lipoyl)lysine  (intracellular)
   Genes: COSY_0425 or COSY_0863 or COSY_0864
   KEGG R03270

6. enzyme N6-(dihydrolipoyl)lysine:NAD+ oxidoreductase, EC 1.8.1.4
   H(+) + NADH(2-) + Enzyme N6-(lipoyl)lysine <-> dihydrolipoylprotein + NAD(+)  (intracellular)
   Genes: COSY_0864 or COSY_0425 or COSY_0863
   KEGG R07618

7. acetyl-CoA:enzyme N6-(dihydrolipoyl)lysine S-acetyltransferase, EC 2.3.1.12
   dihydrolipoylprotein + acetyl-CoA(4-) <-> CoA + [Dihydrolipoyllysine-residue acetyltransferase] S-acetyldihydrolipoyllysine  (intracellular)
   Genes: COSY_0863 or COSY_0425 or COSY_0864
   KEGG R02569

8. (R)-Lactate:NAD+ oxidoreductase, EC 1.1.1.28
   H(+) + NADH(2-) + pyruvate <-> (R)-lactate + NAD(+)  (intracellular)
   KEGG R00704

9. (R)-S-Lactoylglutathione hydrolase, EC 3.1.2.6
   H(+) + (R)-lactate + glutathione <-> (R)-S-lactoylglutathionate(1-) + H2O  (intracellular)
   Genes: COSY_0308 or COSY_0753 or MetaCyc_GHZZ_752_MONOMER
   KEGG R01736

10. (S)-Lactate:NAD+ oxidoreductase, EC 1.1.1.27
   H(+) + NADH(2-) + pyruvate <-> (S)-lactate + NAD(+)  (intracellular)
   KEGG R00703

11. (S)-malate:NAD+ oxidoreductase, EC 1.1.1.299, 1.1.1.37, 1.1.1.38
   H(+) + NADH(2-) + oxaloacetate <-> NAD(+) + (S)-malate  (intracellular)
   KEGG R00342

12. oxaloacetate carboxy-lyase (pyruvate-forming), EC 1.1.1.38, 1.1.1.40, 4.1.1.-, 4.1.1.3
   H(+) + oxaloacetate <-> CO(2) + pyruvate  (intracellular)
   Genes: COSY_0772 or COSY_0773 or MetaCyc_GHZZ_771_MONOMER or MetaCyc_GHZZ_772_MONOMER
   KEGG R00217, R00219

13. pyruvate:ferredoxin 2-oxidoreductase (CoA-acetylating), EC 1.2.7.-, 1.2.7.1
   H(+) + CO(2) + reduced ferredoxin + acetyl-CoA(4-) <-> CoA + oxidized ferredoxin + pyruvate  (intracellular)
   Genes: COSY_0425 or COSY_0863 or COSY_0864
   KEGG R01196

14. ATP:pyruvate 2-O-phosphotransferase, EC 2.7.1.40
   pyruvate + ATP <-> H(+) + ADP + phosphoenolpyruvate  (intracellular)
   Genes: COSY_0073 or COSY_0355 or MetaCyc_GHZZ_74_MONOMER
   KEGG R00200

15. NTP:pyruvate O2-phosphotransferase, EC 2.7.1.40
   pyruvate + ribonucleoside triphosphate <-> ribonucleoside diphosphate + phosphoenolpyruvate  (intracellular)
   Genes: COSY_0073
   KEGG R02320

16. ATP:pyruvate,water phosphotransferase, EC 2.7.9.2
   H2O + pyruvate + ATP <-> 2 H(+) + AMP + phosphoenolpyruvate + phosphate  (intracellular)
   Genes: COSY_0073
   KEGG R00199

17. ATP:oxaloacetate carboxy-lyase (transphosphorylating;phosphoenolpyruvate-forming), EC 4.1.1.49
   CO(2) + ADP + phosphoenolpyruvate <-> ATP + oxaloacetate  (intracellular)
   KEGG R00341

18. Pyruvate:carbon-dioxide ligase (ADP-forming), EC 6.4.1.1
   pyruvate + ATP + bicarbonate <-> H(+) + oxaloacetate + ADP + phosphate  (intracellular)
   Genes: COSY_0772 or COSY_0773
   KEGG R00344

19. Acetyl-CoA:formate C-acetyltransferase, EC 1.97.1.4, 2.3.1.54
   CoA + pyruvate <-> acetyl-CoA(4-) + formate  (intracellular)
   Genes: COSY_0425 or COSY_0863 or COSY_0864
   KEGG R00212

20. acetyl-CoA:3-methyl-2-oxobutanoate C-acetyltransferase (thioester-hydrolysing, carboxymethyl-forming), EC 2.3.3.13, 4.1.3.12
   H2O + acetyl-CoA(4-) + 3-methyl-2-oxobutanoate <-> H(+) + CoA + (2S)-2-isopropylmalate(2-)  (intracellular)
   Genes: COSY_0415 or MetaCyc_GHZZ_414_MONOMER
   KEGG R01213

21. Acetyl-CoA:carbon-dioxide ligase (ADP-forming), EC 6.4.1.2
   H(+) + malonyl-CoA(5-) + ADP + phosphate <-> acetyl-CoA(4-) + ATP + bicarbonate  (intracellular)
   Genes: COSY_0127 or COSY_0926 or COSY_0958 or COSY_0959
   KEGG R00742

22. acetyl-CoA:phosphate acetyltransferase, EC 2.3.1.8
   CoA + acetyl phosphate(2-) <-> acetyl-CoA(4-) + phosphate  (intracellular)
   KEGG R00230

23. ATP:acetate phosphotransferase, EC 2.7.2.1, 2.7.2.15
   acetyl phosphate(2-) + ADP <-> acetate + ATP  (intracellular)
   Genes: MetaCyc_GHZZ_762_MONOMER
   KEGG R00315

Genes: COSY_0425, COSY_0411, COSY_0412, COSY_0863, COSY_0864, MetaCyc_GHZZ_424_MONOMER, COSY_0073, COSY_0355, MetaCyc_GHZZ_74_MONOMER, COSY_0719, MetaCyc_GHZZ_718_MONOMER, COSY_0415, MetaCyc_GHZZ_414_MONOMER, COSY_0308, COSY_0753, MetaCyc_GHZZ_752_MONOMER, COSY_0772, COSY_0773, MetaCyc_GHZZ_771_MONOMER, MetaCyc_GHZZ_772_MONOMER, COSY_0748, MetaCyc_GHZZ_747_MONOMER, COSY_0127, COSY_0926, COSY_0958, COSY_0959, MetaCyc_GHZZ_762_MONOMER